A KEGG organism pathway
Organism: Granulibacter bethesdensis CGDNIH4 (Prokaryotes > Bacteria > Alphaproteobacteria > Granulibacter)
Genes are placed on KEGG's reference pathway by orthology. The organism may not use every step.

Reactions
- 3-Chloro-2-methyldienelactone => 3-Chloro-2-methylmaleylacetate. 3-Chloro-2-methyldienelactone + H2O <=> 3-Chloro-2-methylmaleylacetate (R09220, EC 3.1.1.45). Catalysed by carboxymethylenebutenolidase: GbCGDNIH4_1367.
- 2-Chloro-5-methyl-cis-dienelactone => 2-Chloro-5-methylmaleylacetate. 2-Chloro-5-methyl-cis-dienelactone + H2O <=> 2-Chloro-5-methylmaleylacetate (R09222, EC 3.1.1.45). Catalysed by carboxymethylenebutenolidase: GbCGDNIH4_1367.

The pathway described above: Toluene degradation - Granulibacter bethesdensis CGDNIH4
KEGG pathway gbs00623
Class: Metabolism > Xenobiotics biodegradation and metabolism
